# Metabolic pathways - Geobacillus stearothermophilus (part 7 of 7)
KEGG pathway gse01100
Organism: Geobacillus stearothermophilus (Prokaryotes > Bacteria > Bacilli > Geobacillus)
Genes are placed on KEGG's reference pathway by orthology. The organism may not use every step.

Further reactions:
  L-Noradrenaline <=> 3,4-Dihydroxymandelaldehyde. L-Noradrenaline + H2O + Oxygen <=> 3,4-Dihydroxymandelaldehyde + Ammonia + Hydrogen peroxide (R02532, EC 1.4.3.4). Catalysed by monoamine oxidase: GT50_11055.
  3,4-Dihydroxymandelaldehyde <=> L-Adrenaline. L-Adrenaline + H2O + Oxygen <=> 3,4-Dihydroxymandelaldehyde + Methylamine + Hydrogen peroxide (R02919, EC 1.4.3.4). Catalysed by monoamine oxidase: GT50_11055.
  L-Metanephrine <=> 3-Methoxy-4-hydroxyphenylglycolaldehyde. L-Metanephrine + H2O + Oxygen <=> 3-Methoxy-4-hydroxyphenylglycolaldehyde + Hydrogen peroxide + Methylamine (R04894, EC 1.4.3.4). Catalysed by monoamine oxidase: GT50_11055.
  3,4-Dihydroxymandelaldehyde <=> 3,4-Dihydroxyphenylethyleneglycol. 3,4-Dihydroxyphenylethyleneglycol + NAD+ <=> 3,4-Dihydroxymandelaldehyde + NADH + H+ (R04880, EC 1.1.1.1). Catalysed by S-(hydroxymethyl)glutathione dehydrogenase / alcohol dehydrogenase: GT50_05370.
  L-Normetanephrine <=> 3-Methoxy-4-hydroxyphenylglycolaldehyde. L-Normetanephrine + H2O + Oxygen <=> 3-Methoxy-4-hydroxyphenylglycolaldehyde + Ammonia + Hydrogen peroxide (R04893, EC 1.4.3.4). Catalysed by monoamine oxidase: GT50_11055.
  L-Glutamate 5-semialdehyde <=> L-Glutamate. L-Glutamate 5-semialdehyde + NAD+ + H2O <=> L-Glutamate + NADH + H+ (R00245, EC 1.2.1.88). Catalysed by 1-pyrroline-5-carboxylate dehydrogenase: GT50_10400.
  3'-Phosphoadenylyl sulfate <=> Adenylyl sulfate. 3'-Phosphoadenylyl sulfate + H2O <=> Adenylyl sulfate + Orthophosphate (R00508, EC 3.1.3.7). Catalysed by bifunctional oligoribonuclease and PAP phosphatase NrnA: GT50_05225.
  UDP-L-arabinose <=> UDP-L-arabinofuranose (R09009, EC 5.4.99.9). Catalysed by UDP-galactopyranose mutase: GT50_07465.
  Lactose <=> alpha-D-Glucose + D-Galactose. Lactose + H2O <=> alpha-D-Glucose + D-Galactose (R01678, EC 3.2.1.23). Catalysed by beta-galactosidase: GT50_16490.
  Raffinose <=> Sucrose. Raffinose + H2O <=> D-Galactose + Sucrose (R01103, EC 3.2.1.22). Catalysed by alpha-galactosidase: GT50_16450.
  Melibiose <=> D-Glucose. Melibiose + H2O <=> D-Galactose + D-Glucose (R01101, EC 3.2.1.22). Catalysed by alpha-galactosidase: GT50_16450.
  D-Gal alpha 1->6D-Gal alpha 1->6D-Glucose <=> D-Galactose. D-Gal alpha 1->6D-Gal alpha 1->6D-Glucose + H2O <=> D-Galactose + Melibiose (R05549, EC 3.2.1.22). Catalysed by alpha-galactosidase: GT50_16450.
  Raffinose <=> Stachyose. Stachyose + H2O <=> Raffinose + D-Galactose (R03634, EC 3.2.1.22). Catalysed by alpha-galactosidase: GT50_16450.
  sn-Glycerol 3-phosphate <=> Glycerone phosphate. sn-Glycerol 3-phosphate + NAD+ <=> Glycerone phosphate + NADH + H+ (R00842, EC 1.1.1.94). Catalysed by glycerol-3-phosphate dehydrogenase (NAD(P)+): gpsA (GT50_16085).
  sn-Glycerol 3-phosphate <=> Glycerone phosphate. sn-Glycerol 3-phosphate + NADP+ <=> Glycerone phosphate + NADPH + H+ (R00844, EC 1.1.1.94). Catalysed by glycerol-3-phosphate dehydrogenase (NAD(P)+): gpsA.
  sn-Glycerol 3-phosphate <=> Glycerol. ATP + Glycerol <=> ADP + sn-Glycerol 3-phosphate (R00847, EC 2.7.1.30). Catalysed by glycerol kinase: glpK (GT50_01670).
  sn-Glycerol 3-phosphate <=> Glycerone phosphate. sn-Glycerol 3-phosphate + FAD <=> Glycerone phosphate + FADH2 (R00848, EC 1.1.5.3). Catalysed by glycerol-3-phosphate dehydrogenase: GT50_16445.
  sn-Glycerol 3-phosphate <=> 1-Acyl-sn-glycerol 3-phosphate. Acyl phosphate + sn-Glycerol 3-phosphate <=> 1-Acyl-sn-glycerol 3-phosphate + Orthophosphate (R12241, EC 2.3.1.275). Catalysed by acyl phosphate:glycerol-3-phosphate acyltransferase: GT50_18005.
  1,2-Diacyl-sn-glycerol <=> Phosphatidate. ATP + 1,2-Diacyl-sn-glycerol <=> ADP + Phosphatidate (R02240, EC 2.7.1.107). Catalysed by diacylglycerol kinase (ATP): GT50_11495, GT50_14240.
  1,2-Diacyl-sn-glycerol <=> 3-D-Glucosyl-1,2-diacylglycerol. UDP-glucose + 1,2-Diacyl-sn-glycerol <=> UDP + 3-D-Glucosyl-1,2-diacylglycerol (R02689, EC 2.4.1.315). Catalysed by processive 1,2-diacylglycerol beta-glucosyltransferase: GT50_10580.
  3-D-Glucosyl-1,2-diacylglycerol <=> Diglucosyldiacylglycerol. 3-D-Glucosyl-1,2-diacylglycerol + UDP-glucose <=> Diglucosyldiacylglycerol + UDP (R04377, EC 2.4.1.315). Catalysed by processive 1,2-diacylglycerol beta-glucosyltransferase: GT50_10580.
  Diglucosyldiacylglycerol <=> Glycerophosphoglycoglycerolipid. Phosphatidylglycerol + Diglucosyldiacylglycerol <=> 1,2-Diacyl-sn-glycerol + Glycerophosphoglycoglycerolipid (R05081, EC 2.7.8.20). Catalysed by lipoteichoic acid synthase: GT50_10515.
  alpha-Kojibiosyldiacylglycerol <=> Glycerophosphoglycoglycerolipid. Phosphatidylglycerol + alpha-Kojibiosyldiacylglycerol <=> 1,2-Diacyl-sn-glycerol + Glycerophosphoglycoglycerolipid (R10849, EC 2.7.8.20). Catalysed by lipoteichoic acid synthase: GT50_10515.
  N-Acetyl-D-glucosamine 6-phosphate <=> D-Glucosamine 6-phosphate. N-Acetyl-D-glucosamine 6-phosphate + H2O <=> D-Glucosamine 6-phosphate + Acetate (R02059, EC 3.5.1.25). Catalysed by N-acetylglucosamine-6-phosphate deacetylase: GT50_15770.
  3-(Methylthio)propanoate <=> 1,2-Dihydroxy-5-(methylthio)pent-1-en-3-one. 1,2-Dihydroxy-5-(methylthio)pent-1-en-3-one + Oxygen <=> 3-(Methylthio)propanoate + Formate + CO (R07363, EC 1.13.11.53). Catalysed by 1,2-dihydroxy-3-keto-5-methylthiopentene dioxygenase: GT50_14465.
  Lactosylceramide <=> Globotriaosylceramide. H2O + Globotriaosylceramide <=> D-Galactose + Lactosylceramide (R05961, EC 3.2.1.22). Catalysed by alpha-galactosidase: GT50_16450.
  CDP-diacylglycerol <=> Phosphatidylglycerophosphate. CDP-diacylglycerol + sn-Glycerol 3-phosphate <=> CMP + Phosphatidylglycerophosphate (R01801, EC 2.7.8.5). Catalysed by CDP-diacylglycerol---glycerol-3-phosphate 3-phosphatidyltransferase: GT50_02045.
  Cardiolipin <=> Phosphatidylglycerol. 2 Phosphatidylglycerol <=> Cardiolipin + Glycerol (R07390, EC 2.7.8.-). Catalysed by cardiolipin synthase A/B: GT50_08740, GT50_13780.
  D-Glucose 6-phosphate <=> D-Glucose. ATP + D-Glucose <=> ADP + D-Glucose 6-phosphate (R00299, EC 2.7.1.2). Catalysed by glucokinase: GT50_03595.
  D-Glucose 6-phosphate <=> D-Fructose 6-phosphate (R00771, EC 5.3.1.9). Catalysed by glucose-6-phosphate isomerase: GT50_06245.
  D-Ornithine <=> 5-Amino-2-oxopentanoic acid. D-Ornithine + 2-Oxo acid <=> 5-Amino-2-oxopentanoic acid + D-Amino acid (R02459, EC 2.6.1.21). Catalysed by D-alanine transaminase: GT50_12960.
  Lactosylceramide <=> Glucosylceramide. Lactosylceramide + H2O <=> Glucosylceramide + D-Galactose (R03355, EC 3.2.1.23). Catalysed by beta-galactosidase: GT50_16490.
  Glutathione <=> Cys-Gly. Glutathione + H2O <=> Cys-Gly + L-Glutamate (R00494, EC 3.4.19.13). Catalysed by gamma-glutamyltranspeptidase / glutathione hydrolase: GT50_08425.
  Cys-Gly <=> Glycine + L-Cysteine. Cys-Gly + H2O <=> L-Cysteine + Glycine (R00899, EC 3.4.11.1). Catalysed by leucyl aminopeptidase: GT50_06370.
  Glutathione <=> (5-L-Glutamyl)-L-amino acid. Glutathione + L-Amino acid <=> Cys-Gly + (5-L-Glutamyl)-L-amino acid (R01262, EC 2.3.2.2). Catalysed by gamma-glutamyltranspeptidase / glutathione hydrolase: GT50_08425.
  R-S-Glutathione <=> R-S-Cysteinylglycine. R-S-Glutathione + H2O <=> R-S-Cysteinylglycine + L-Glutamate (R03916, EC 2.3.2.2). Catalysed by gamma-glutamyltranspeptidase / glutathione hydrolase: GT50_08425.
  R-S-Cysteinylglycine <=> S-Substituted L-cysteine. R-S-Cysteinylglycine + H2O <=> S-Substituted L-cysteine + Glycine (R04951, EC 3.4.11.1). Catalysed by leucyl aminopeptidase: GT50_06370.
  Glutathione disulfide <=> Glutathione. Hydrogen peroxide + 2 Glutathione <=> Glutathione disulfide + 2 H2O (R00274, EC 1.11.1.9). Catalysed by glutathione peroxidase: GT50_18120.
  L-Asparagine <=> L-Aspartate. L-Asparagine + H2O <=> L-Aspartate + Ammonia (R00485, EC 3.5.1.1). Catalysed by L-asparaginase: GT50_16015.
  Formamide <=> Ammonia. Formamide + H2O <=> Formate + Ammonia (R00524, EC 3.5.1.49). Catalysed by formamidase: GT50_01145.
  L-Asparagine <=> L-Aspartate. ATP + L-Aspartate + L-Glutamine + H2O <=> AMP + Diphosphate + L-Asparagine + L-Glutamate (R00578, EC 6.3.5.4). Catalysed by asparagine synthase (glutamine-hydrolysing): GT50_13105, GT50_14155.
  ITP <=> IDP. ITP + H2O <=> IDP + Orthophosphate (R00719, EC 3.6.1.73). Catalysed by inosine/xanthosine triphosphatase: yjjX (GT50_05625).
  ITP <=> IMP. ITP + H2O <=> IMP + Diphosphate (R00720, EC 3.6.1.66). Catalysed by XTP/dITP diphosphohydrolase: GT50_04785.
  ITP <=> IDP. ATP + IDP <=> ADP + ITP (R00722, EC 2.7.4.6). Catalysed by nucleoside-diphosphate kinase: GT50_16140.
  Ethanol <=> Acetaldehyde. Ethanol + NAD+ <=> Acetaldehyde + NADH + H+ (R00754, EC 1.1.1.1). Catalysed by S-(hydroxymethyl)glutathione dehydrogenase / alcohol dehydrogenase: GT50_05370.
  D-Sorbitol <=> D-Fructose. D-Sorbitol + NAD+ <=> D-Fructose + NADH + H+ (R00875, EC 1.1.1.14). Catalysed by L-iditol 2-dehydrogenase: GT50_17120.
  D-Ribose <=> D-Ribose 5-phosphate. ATP + D-Ribose <=> ADP + D-Ribose 5-phosphate (R01051, EC 2.7.1.15). Catalysed by ribokinase: GT50_08075.
  ADP-ribose <=> D-Ribose 5-phosphate. ADP-ribose + H2O <=> AMP + D-Ribose 5-phosphate (R01054, EC 3.6.1.13, 3.6.1.-). Catalysed by ADP-ribose diphosphatase: GT50_15545.
  Butanoylphosphate <=> Butanoyl-CoA. Butanoyl-CoA + Orthophosphate <=> CoA + Butanoylphosphate (R01174, EC 2.3.1.19). Catalysed by phosphate butyryltransferase: GT50_15005.
  O-Acetyl-L-homoserine <=> L-Homocysteine. O-Acetyl-L-homoserine + Hydrogen sulfide <=> L-Homocysteine + Acetate (R01287, EC 2.5.1.49). Catalysed by O-acetylhomoserine (thiol)-lyase: GT50_11085.
  2-Oxosuccinamate <=> Oxaloacetate. 2-Oxosuccinamate + H2O <=> Oxaloacetate + Ammonia (R00348, EC 3.5.1.3). Catalysed by omega-amidase: GT50_14440.
  Acyl-[acyl-carrier protein] <=> trans-2,3-Dehydroacyl-[acyl-carrier protein]. Acyl-[acyl-carrier protein] + NADP+ <=> trans-2,3-Dehydroacyl-[acyl-carrier protein] + NADPH + H+ (R01404, EC 1.3.1.10, 1.3.1.104). Catalysed by enoyl-[acyl-carrier protein] reductase I: GT50_13855; enoyl-[acyl-carrier protein] reductase III: GT50_12145.
  D-Xylose <=> D-Xylonolactone. D-Xylose + NAD+ <=> D-Xylonolactone + NADH + H+ (R01429, EC 1.1.1.121, 1.1.1.175). Catalysed by D-xylose 1-dehydrogenase (NADP+, D-xylono-1,5-lactone-forming): GT50_18695.
  D-Xylose <=> D-Xylonolactone. D-Xylose + NADP+ <=> D-Xylonolactone + NADPH + H+ (R01430, EC 1.1.1.179). Catalysed by D-xylose 1-dehydrogenase (NADP+, D-xylono-1,5-lactone-forming): GT50_18695.
  D-Xylose <=> D-Xylulose (R01432, EC 5.3.1.5). Catalysed by xylose isomerase: GT50_18685.
  Cob(I)alamin <=> Cobamide coenzyme. ATP + Cob(I)alamin <=> Triphosphate + Cobamide coenzyme (R01492, EC 2.5.1.17). Catalysed by cob(I)alamin adenosyltransferase: GT50_15875; cob(I)alamin adenosyltransferase: GT50_18145.
  Deoxycytidine <=> dCMP. dCMP + H2O <=> Deoxycytidine + Orthophosphate (R01664, EC 3.1.3.5, 3.1.3.-). Catalysed by 5'-nucleotidase: GT50_06585, GT50_17955; pyrimidine 5'-nucleotidase: GT50_03620.
  Butanoylphosphate <=> Butanoic acid. ATP + Butanoic acid <=> ADP + Butanoylphosphate (R01688, EC 2.7.2.7). Catalysed by butyrate kinase: GT50_15015.
  (R)-S-Lactoylglutathione <=> (R)-Lactate. (R)-S-Lactoylglutathione + H2O <=> Glutathione + (R)-Lactate (R01736, EC 3.1.2.6). Catalysed by hydroxyacylglutathione hydrolase: GT50_03580, GT50_16930.
  O-Acetyl-L-homoserine <=> L-Homoserine. Acetyl-CoA + L-Homoserine <=> CoA + O-Acetyl-L-homoserine (R01776, EC 2.3.1.31). Catalysed by homoserine O-succinyltransferase/O-acetyltransferase: GT50_18130.
  O-Acetyl-L-homoserine <=> L-Homocysteine. O-Acetyl-L-homoserine + Thiosulfate + Thioredoxin + H+ <=> L-Homocysteine + Sulfite + Thioredoxin disulfide + Acetate (R02026). Catalysed by cystathionine gamma-synthase: GT50_14020; O-acetylhomoserine (thiol)-lyase: GT50_11085.
  Imidazole-4-acetaldehyde <=> Imidazole-4-acetate. Imidazole-4-acetaldehyde + NAD+ + H2O <=> Imidazole-4-acetate + NADH + H+ (R04065, EC 1.2.1.3). Catalysed by aldehyde dehydrogenase (NAD+): GT50_10455.
  N-Methylhistamine <=> Methylimidazole acetaldehyde. N-Methylhistamine + H2O + Oxygen <=> Methylimidazole acetaldehyde + Ammonia + Hydrogen peroxide (R04674, EC 1.4.3.4). Catalysed by monoamine oxidase: GT50_11055.
  (S)-Lactaldehyde <=> Methylglyoxal. (S)-Lactaldehyde + NADP+ <=> Methylglyoxal + NADPH + H+ (R02260, EC 1.1.1.283). Catalysed by methylglyoxal/glyoxal reductase: GT50_12460.
  Nicotinamide-beta-riboside <=> Nicotinamide. Nicotinamide-beta-riboside + Orthophosphate <=> Nicotinamide + alpha-D-Ribose 1-phosphate (R02294, EC 2.4.2.1). Catalysed by purine-nucleoside phosphorylase: GT50_15580; purine-nucleoside phosphorylase: GT50_19015.
  Nicotinamide-beta-riboside <=> Nicotinamide D-ribonucleotide. Nicotinamide D-ribonucleotide + H2O <=> Nicotinamide-beta-riboside + Orthophosphate (R02323, EC 3.1.3.5). Catalysed by 5'-nucleotidase: GT50_06585, GT50_17955.
  Nicotinamide D-ribonucleotide <=> NAD+. ATP + Nicotinamide D-ribonucleotide <=> Diphosphate + NAD+ (R00137, EC 2.7.7.18). Catalysed by nicotinate-nucleotide adenylyltransferase: GT50_04025.
  Deoxycytidine <=> Deoxyuridine. Deoxycytidine + H2O <=> Deoxyuridine + Ammonia (R02485, EC 3.5.4.5). Catalysed by cytidine deaminase: GT50_03840.
  Deoxyuridine <=> dUMP. ATP + Deoxyuridine <=> ADP + dUMP (R02099, EC 2.7.1.21). Catalysed by thymidine kinase: GT50_08635.
  Deoxyuridine <=> dUMP. dUMP + H2O <=> Deoxyuridine + Orthophosphate (R02102, EC 3.1.3.5, 3.1.3.-). Catalysed by 5'-nucleotidase: GT50_06585, GT50_17955; pyrimidine 5'-nucleotidase: GT50_03620.
  Deoxyuridine <=> Uracil. Deoxyuridine + Orthophosphate <=> Uracil + 2-Deoxy-D-ribose 1-phosphate (R02484, EC 2.4.2.2, 2.4.2.1). Catalysed by pyrimidine-nucleoside phosphorylase: deoA; purine-nucleoside phosphorylase: GT50_15580; purine-nucleoside phosphorylase: GT50_19015.
  beta-D-Fructose 6-phosphate <=> alpha-D-Glucose 6-phosphate. alpha-D-Glucose 6-phosphate <=> beta-D-Fructose 6-phosphate (R02740, EC 5.3.1.9). Catalysed by glucose-6-phosphate isomerase: GT50_06245.
  2-Deoxy-D-ribose 1-phosphate <=> 2-Deoxy-D-ribose 5-phosphate (R02749, EC 5.4.2.7). Catalysed by phosphopentomutase: GT50_15575.
  2-Deoxy-D-ribose 5-phosphate <=> D-Glyceraldehyde 3-phosphate. 2-Deoxy-D-ribose 5-phosphate <=> D-Glyceraldehyde 3-phosphate + Acetaldehyde (R01066, EC 4.1.2.4). Catalysed by deoxyribose-phosphate aldolase: GT50_03900.
  2-Deoxy-D-ribose 5-phosphate <=> Deoxyribose. 2-Deoxy-D-ribose 5-phosphate + ADP <=> Deoxyribose + ATP (R02750, EC 2.7.1.15). Catalysed by ribokinase: GT50_08075.
  3-Oxoacyl-[acyl-carrier protein] <=> (3R)-3-Hydroxyacyl-[acyl-carrier protein]. (3R)-3-Hydroxyacyl-[acyl-carrier protein] + NADP+ <=> 3-Oxoacyl-[acyl-carrier protein] + NADPH + H+ (R02767, EC 1.1.1.100). Catalysed by 3-oxoacyl-[acyl-carrier protein] reductase: fabG, GT50_02580, GT50_03515, GT50_05390, GT50_17465.
  (3R)-3-Hydroxyacyl-[acyl-carrier protein] <=> trans-2,3-Dehydroacyl-[acyl-carrier protein]. (3R)-3-Hydroxyacyl-[acyl-carrier protein] <=> trans-2,3-Dehydroacyl-[acyl-carrier protein] + H2O (R10208, EC 4.2.1.59). Catalysed by 3-hydroxyacyl-[acyl-carrier-protein] dehydratase: GT50_08375.
  UDP-N-acetylmuramoyl-L-alanine <=> UDP-N-acetylmuramoyl-L-alanyl-D-glutamate. ATP + UDP-N-acetylmuramoyl-L-alanine + D-Glutamate <=> ADP + Orthophosphate + UDP-N-acetylmuramoyl-L-alanyl-D-glutamate (R02783, EC 6.3.2.9). Catalysed by UDP-N-acetylmuramoylalanine--D-glutamate ligase: murD (GT50_03020).
  UDP-N-acetylmuramoyl-L-alanyl-gamma-D-glutamyl-L-lysine <=> UDPMurNAc(oyl-L-Ala-D-gamma-Glu-L-Lys-D-Ala-D-Ala). ATP + UDP-N-acetylmuramoyl-L-alanyl-gamma-D-glutamyl-L-lysine + D-Alanyl-D-alanine <=> ADP + Orthophosphate + UDPMurNAc(oyl-L-Ala-D-gamma-Glu-L-Lys-D-Ala-D-Ala) (R04573, EC 6.3.2.10). Catalysed by UDP-N-acetylmuramoyl-tripeptide--D-alanyl-D-alanine ligase: GT50_10590.
  UDPMurNAc(oyl-L-Ala-D-gamma-Glu-L-Lys-D-Ala-D-Ala) <=> MurAc(oyl-L-Ala-D-gamma-Glu-L-Lys-D-Ala-D-Ala)-diphospho-undecaprenol. UDPMurNAc(oyl-L-Ala-D-gamma-Glu-L-Lys-D-Ala-D-Ala) + di-trans,poly-cis-Undecaprenyl phosphate <=> UMP + MurAc(oyl-L-Ala-D-gamma-Glu-L-Lys-D-Ala-D-Ala)-diphospho-undecaprenol (R05629, EC 2.7.8.13). Catalysed by phospho-N-acetylmuramoyl-pentapeptide-transferase: GT50_03025.
  MurAc(oyl-L-Ala-D-gamma-Glu-L-Lys-D-Ala-D-Ala)-diphospho-undecaprenol <=> Undecaprenyl-diphospho-N-acetylmuramoyl-(N-acetylglucosamine)-L-alanyl-gamma-D-glutamyl-L-lysyl-D-alanyl-D-alanine. MurAc(oyl-L-Ala-D-gamma-Glu-L-Lys-D-Ala-D-Ala)-diphospho-undecaprenol + UDP-N-acetyl-alpha-D-glucosamine <=> Undecaprenyl-diphospho-N-acetylmuramoyl-(N-acetylglucosamine)-L-alanyl-gamma-D-glutamyl-L-lysyl-D-alanyl-D-alanine + UDP (R05662, EC 2.4.1.227). Catalysed by UDP-N-acetylglucosamine--N-acetylmuramyl-(pentapeptide) pyrophosphoryl-undecaprenol N-acetylglucosamine transferase: GT50_10565.
  XTP <=> Xanthosine 5'-phosphate. XTP + H2O <=> Xanthosine 5'-phosphate + Diphosphate (R02720, EC 3.6.1.66). Catalysed by XTP/dITP diphosphohydrolase: GT50_04785.
  5-Hydroxyindoleacetaldehyde <=> Serotonin. Serotonin + H2O + Oxygen <=> 5-Hydroxyindoleacetaldehyde + Ammonia + Hydrogen peroxide (R02908, EC 1.4.3.4). Catalysed by monoamine oxidase: GT50_11055.
  Pantetheine <=> Pantetheine 4'-phosphate. ATP + Pantetheine <=> ADP + Pantetheine 4'-phosphate (R02971, EC 2.7.1.33). Catalysed by type III pantothenate kinase: GT50_09720.
  3-Mercaptolactate <=> Mercaptopyruvate. 3-Mercaptolactate + NAD+ <=> Mercaptopyruvate + NADH + H+ (R03104, EC 1.1.1.27). Catalysed by L-lactate dehydrogenase: GT50_12230.
  UDP-N-acetylmuramoyl-L-alanine <=> UDP-N-acetylmuramate. ATP + UDP-N-acetylmuramate + L-Alanine <=> ADP + Orthophosphate + UDP-N-acetylmuramoyl-L-alanine (R03193, EC 6.3.2.8). Catalysed by UDP-N-acetylmuramate--alanine ligase: GT50_05600.
  O-Acetyl-L-homoserine <=> L-Cystathionine. O-Acetyl-L-homoserine + L-Cysteine <=> L-Cystathionine + Acetate (R03217, EC 2.5.1.48). Catalysed by cystathionine gamma-synthase: GT50_14020.
  4-Trimethylammoniobutanal <=> 4-Trimethylammoniobutanoate. 4-Trimethylammoniobutanal + NAD+ + H2O <=> 4-Trimethylammoniobutanoate + NADH + H+ (R03283, EC 1.2.1.3). Catalysed by aldehyde dehydrogenase (NAD+): GT50_10455.
  3-Hydroxyphenylacetate <=> 3,4-Dihydroxyphenylacetate. 3-Hydroxyphenylacetate + Oxygen + NADH + H+ <=> 3,4-Dihydroxyphenylacetate + NAD+ + H2O (R03299, EC 1.14.14.9). Catalysed by 4-hydroxyphenylacetate 3-monooxygenase: GT50_06875.
  2',3'-Cyclic AMP <=> 3'-AMP. 2',3'-Cyclic AMP + H2O <=> 3'-AMP (R03537, EC 3.1.4.16). Catalysed by 2',3'-cyclic-nucleotide 2'-phosphodiesterase / 3'-nucleotidase: GT50_07805; 2',3'-cyclic-nucleotide 2'-phosphodiesterase: GT50_02010.
  3'-AMP <=> Adenosine. 3'-AMP + H2O <=> Adenosine + Orthophosphate (R01562, EC 3.1.3.6). Catalysed by 2',3'-cyclic-nucleotide 2'-phosphodiesterase / 3'-nucleotidase: GT50_07805.
  2',3'-Cyclic UMP <=> 3'-UMP. 2',3'-Cyclic UMP + H2O <=> 3'-UMP (R03538, EC 3.1.4.16). Catalysed by 2',3'-cyclic-nucleotide 2'-phosphodiesterase / 3'-nucleotidase: GT50_07805; 2',3'-cyclic-nucleotide 2'-phosphodiesterase: GT50_02010.
  3'-UMP <=> Uridine. 3'-UMP + H2O <=> Uridine + Orthophosphate (R01877, EC 3.1.3.6). Catalysed by 2',3'-cyclic-nucleotide 2'-phosphodiesterase / 3'-nucleotidase: GT50_07805.
  Carbamate <=> Carbamoyl phosphate. ATP + Carbamate <=> ADP + Carbamoyl phosphate (R01395, EC 6.3.5.5). Catalysed by carbamoyl-phosphate synthase large subunit: GT50_02885, GT50_07455, GT50_13655; carbamoyl-phosphate synthase small subunit: GT50_02890, GT50_13650.
  D-Allose 6-phosphate <=> D-Allulose 6-phosphate (R09030, EC 5.3.1.6). Catalysed by ribose 5-phosphate isomerase B: GT50_08580.
  L-Selenocysteine <=> L-Alanine + Hydrogen selenide. L-Selenocysteine + Reduced acceptor <=> Hydrogen selenide + L-Alanine + Acceptor (R03599, EC 4.4.1.16). Catalysed by cysteine desulfurase / selenocysteine lyase: GT50_06655.
  Aminoacetone <=> Methylglyoxal. Aminoacetone + H2O + Oxygen <=> Methylglyoxal + Ammonia + Hydrogen peroxide (R02529, EC 1.4.3.4). Catalysed by monoamine oxidase: GT50_11055.
  Glutaminyl-tRNA <=> L-Glutamyl-tRNA(Gln). Glutaminyl-tRNA + L-Glutamate + Orthophosphate + ADP <=> L-Glutamyl-tRNA(Gln) + L-Glutamine + ATP + H2O (R03905, EC 6.3.5.7). Catalysed by aspartyl-tRNA(Asn)/glutamyl-tRNA(Gln) amidotransferase subunit A: GT50_01135, gatA (GT50_11075); aspartyl-tRNA(Asn)/glutamyl-tRNA(Gln) amidotransferase subunit B: GT50_11080; aspartyl-tRNA(Asn)/glutamyl-tRNA(Gln) amidotransferase subunit C: GT50_11070.
  L-Glutamyl-tRNA(Gln) <=> L-Glutamate. ATP + L-Glutamate + tRNA(Gln) <=> AMP + Diphosphate + L-Glutamyl-tRNA(Gln) (R03651, EC 6.1.1.24). Catalysed by nondiscriminating glutamyl-tRNA synthetase: GT50_09905.
  2',3'-Cyclic CMP <=> 3'-CMP. 2',3'-Cyclic CMP + H2O <=> 3'-CMP (R03929, EC 3.1.4.16). Catalysed by 2',3'-cyclic-nucleotide 2'-phosphodiesterase / 3'-nucleotidase: GT50_07805; 2',3'-cyclic-nucleotide 2'-phosphodiesterase: GT50_02010.
  3'-CMP <=> Cytidine. 3'-CMP + H2O <=> Cytidine + Orthophosphate (R02370, EC 3.1.3.6). Catalysed by 2',3'-cyclic-nucleotide 2'-phosphodiesterase / 3'-nucleotidase: GT50_07805.
  alpha-D-Galactosyl-(1->4)-beta-D-galactosyl-(1->4)-beta-D-glucosyl-(1<->1)-ceramide <=> Lactosylceramide. alpha-D-Galactosyl-(1->4)-beta-D-galactosyl-(1->4)-beta-D-glucosyl-(1<->1)-ceramide + H2O <=> D-Galactose + Lactosylceramide (R03618, EC 3.2.1.22). Catalysed by alpha-galactosidase: GT50_16450.
  2-Methylbut-2-enoyl-CoA <=> (S)-2-Methylbutanoyl-CoA. (S)-2-Methylbutanoyl-CoA + Acceptor <=> 2-Methylbut-2-enoyl-CoA + Reduced acceptor (R03172, EC 1.3.8.1, 1.3.8.7). Catalysed by butyryl-CoA dehydrogenase: GT50_08715; acyl-CoA dehydrogenase: GT50_01910, GT50_03505, GT50_05400, GT50_17460.
  5-Hydroxyindoleacetaldehyde <=> 5-Hydroxyindoleacetate. 5-Hydroxyindoleacetaldehyde + NAD+ + H2O <=> 5-Hydroxyindoleacetate + H+ + NADH (R04903, EC 1.2.1.3). Catalysed by aldehyde dehydrogenase (NAD+): GT50_10455.
  5-Hydroxykynurenamine <=> 4,6-Dihydroxyquinoline. 5-Hydroxykynurenamine + H2O + Oxygen <=> 4,6-Dihydroxyquinoline + Ammonia + Hydrogen peroxide + H2O (R04908, EC 1.4.3.4). Catalysed by monoamine oxidase: GT50_11055.
  L-Selenocysteine <=> L-Selenocystathionine. O-Phosphorylhomoserine + L-Selenocysteine <=> L-Selenocystathionine + Orthophosphate (R04944, EC 2.5.1.48). Catalysed by cystathionine gamma-synthase: GT50_14020.
  L-Selenocystathionine <=> Selenohomocysteine. L-Selenocystathionine + H2O <=> Selenohomocysteine + Ammonia + Pyruvate (R04941, EC 4.4.1.13). Catalysed by cysteine-S-conjugate beta-lyase: GT50_14025; cysteine-S-conjugate beta-lyase: GT50_06285.
  Selenohomocysteine <=> L-Selenomethionine. Selenohomocysteine + 5-Methyltetrahydropteroyltri-L-glutamate <=> L-Selenomethionine + Tetrahydropteroyltri-L-glutamate (R09365, EC 2.1.1.13). Catalysed by 5-methyltetrahydrofolate--homocysteine methyltransferase: GT50_13200; methionine synthase / methylenetetrahydrofolate reductase (NADH): GT50_13205.
  L-Selenomethionine <=> Selenomethionyl-tRNA(Met). ATP + L-Selenomethionine + tRNA(Met) <=> AMP + Diphosphate + Selenomethionyl-tRNA(Met) (R04773, EC 6.1.1.10). Catalysed by methionyl-tRNA synthetase: GT50_09535.
  L-Selenocysteine <=> L-Selenocystathionine. O-Succinyl-L-homoserine + L-Selenocysteine <=> L-Selenocystathionine + Succinate (R04946, EC 2.5.1.48). Catalysed by cystathionine gamma-synthase: GT50_14020.
  2',3'-Cyclic GMP <=> Guanosine 3'-phosphate. 2',3'-Cyclic GMP + H2O <=> Guanosine 3'-phosphate (R05135, EC 3.1.4.16). Catalysed by 2',3'-cyclic-nucleotide 2'-phosphodiesterase / 3'-nucleotidase: GT50_07805; 2',3'-cyclic-nucleotide 2'-phosphodiesterase: GT50_02010.
  Guanosine 3'-phosphate <=> Guanosine. Guanosine 3'-phosphate + H2O <=> Guanosine + Orthophosphate (R02148, EC 3.1.3.6). Catalysed by 2',3'-cyclic-nucleotide 2'-phosphodiesterase / 3'-nucleotidase: GT50_07805.
  trans-3-Chloroacrylic acid <=> trans-3-Chloroallyl aldehyde. trans-3-Chloroallyl aldehyde + H2O <=> trans-3-Chloroacrylic acid + 2 H+ (R05237, EC 1.2.1.3). Catalysed by aldehyde dehydrogenase (NAD+): GT50_10455.
  trans-3-Chloroallyl aldehyde <=> trans-3-Chloro-2-propene-1-ol. trans-3-Chloro-2-propene-1-ol + NAD+ <=> trans-3-Chloroallyl aldehyde + NADH + H+ (R05233, EC 1.1.1.1). Catalysed by S-(hydroxymethyl)glutathione dehydrogenase / alcohol dehydrogenase: GT50_05370.
  cis-3-Chloroacrylic acid <=> cis-3-Chloroallyl aldehyde. cis-3-Chloroallyl aldehyde + H2O <=> cis-3-Chloroacrylic acid + 2 H+ (R05238, EC 1.2.1.3). Catalysed by aldehyde dehydrogenase (NAD+): GT50_10455.
  cis-3-Chloroallyl aldehyde <=> cis-3-Chloro-2-propene-1-ol. cis-3-Chloro-2-propene-1-ol + NAD+ <=> cis-3-Chloroallyl aldehyde + NADH + H+ (R05234, EC 1.1.1.1). Catalysed by S-(hydroxymethyl)glutathione dehydrogenase / alcohol dehydrogenase: GT50_05370.
  Chloroacetic acid <=> Chloroacetaldehyde. Chloroacetaldehyde + NAD+ + H2O <=> Chloroacetic acid + NADH + H+ (R05286, EC 1.2.1.3). Catalysed by aldehyde dehydrogenase (NAD+): GT50_10455.
  Adipyl-CoA <=> 5-Carboxy-2-pentenoyl-CoA. Adipyl-CoA + FAD <=> 5-Carboxy-2-pentenoyl-CoA + FADH2 (R06943, EC 1.3.99.-). Catalysed by acyl-CoA dehydrogenase: GT50_10445.
  1-Keto-D-chiro-inositol <=> 2,4,6/3,5-Pentahydroxycyclohexanone (R09952, EC 5.3.99.11). Catalysed by 2-keto-myo-inositol isomerase: GT50_18765.
  scyllo-Inositol <=> 2,4,6/3,5-Pentahydroxycyclohexanone. scyllo-Inositol + NAD+ <=> 2,4,6/3,5-Pentahydroxycyclohexanone + NADH + H+ (R09953, EC 1.1.1.370). Catalysed by scyllo-inositol 2-dehydrogenase (NAD+): GT50_18790.
  scyllo-Inositol <=> 2,4,6/3,5-Pentahydroxycyclohexanone. scyllo-Inositol + NADP+ <=> 2,4,6/3,5-Pentahydroxycyclohexanone + NADPH + H+ (R09954, EC 1.1.1.-). Catalysed by scyllo-inositol 2-dehydrogenase (NADP+): GT50_08030.
  (S)-2-Aminobutanoate <=> 2-Oxobutanoate. (S)-2-Aminobutanoate + 2-Oxoglutarate <=> 2-Oxobutanoate + L-Glutamate (R10991, EC 2.6.1.42). Catalysed by branched-chain amino acid aminotransferase: GT50_04775.
  Acyl-[acyl-carrier protein] <=> Acyl phosphate. Acyl-[acyl-carrier protein] + Orthophosphate <=> Acyl phosphate + Acyl-carrier protein (R12240, EC 2.3.1.274). Catalysed by phosphate acyltransferase: GT50_02590.
  Acyl-[acyl-carrier protein] + Malonyl-[acyl-carrier protein] <=> 3-Oxoacyl-[acyl-carrier protein] + CO2 + Acyl-carrier protein (R02768, EC 2.3.1.179). Catalysed by 3-oxoacyl-[acyl-carrier-protein] synthase II: GT50_13695.

Other genes on the map:
  GT50_08550: ATP synthase subunit a [K02108]
  GT50_08540: ATP F0F1 synthase subunit B [K02109]
  GT50_08545: ATP synthase F0F1 subunit C [K02110]
  GT50_08530: ATP F0F1 synthase subunit alpha [K02111; EC 7.1.2.2, 7.2.2.1]
  GT50_08520: ATP F0F1 synthase subunit beta [K02112; EC 7.1.2.2, 7.2.2.1]
  GT50_08535: ATP synthase F0F1 subunit delta [K02113]
  GT50_08515: ATP synthase F0F1 subunit epsilon [K02114]
  GT50_08525: ATP synthase F0F1 subunit gamma [K02115]
  GT50_03215: quinol oxidase subunit 1 [K02274; EC 7.1.1.9]
  GT50_19225: cytochrome C [K02274; EC 7.1.1.9]
  GT50_03220: cytochrome B [K02275; EC 7.1.1.9]
  GT50_19220: cytochrome B5 [K02275; EC 7.1.1.9]
  GT50_19410: cytochrome B5 [K02275; EC 7.1.1.9]
  GT50_03210: cytochrome B oxidoreductase [K02276; EC 7.1.1.9]
  GT50_03205: cytochrome B6 [K02277; EC 7.1.1.9]
  GT50_15775: glucosamine-6-phosphate deaminase [K02564; EC 3.5.99.6]
  GT50_05535: peptidoglycan glycosyltransferase [K03693]
  GT50_06410: NADH dehydrogenase [K03885; EC 1.6.5.9]
  GT50_06445: NADH dehydrogenase [K03885; EC 1.6.5.9]
  GT50_16235: menaquinol-cytochrome C reductase [K03886; EC 7.1.1.8]
  GT50_16240: cytochrome b6 [K03887; EC 7.1.1.8]
  GT50_16245: cytochrome Cbb3 [K03888; EC 7.1.1.8]
  GT50_16365: penicillin-binding protein [K05366; EC 2.4.99.28, 3.4.16.4]
  GT50_09375: D-alanyl-D-alanine carboxypeptidase [K07258; EC 3.4.16.4]
  GT50_15590: D-alanyl-D-alanine carboxypeptidase [K07258; EC 3.4.16.4]
  GT50_15720: D-alanyl-D-alanine carboxypeptidase [K07258; EC 3.4.16.4]
  GT50_19010: peptidase M15 [K07260; EC 3.4.17.14]
  GT50_03040: stage V sporulation protein D [K08384]
  GT50_03045: penicillin-binding protein [K08724]
  GT50_08775: penicillin-binding protein [K21464; EC 2.4.99.28, 3.4.16.4]
  GT50_03680: penicillin-binding protein [K21465]

Modules complete in this genome:
  Lysine biosynthesis, DAP aminotransferase pathway, aspartate => lysine (M00527)
  Valine/isoleucine biosynthesis, pyruvate => valine / 2-oxobutanoate => isoleucine (M00019)
  Cysteine biosynthesis, serine => cysteine (M00021)
  Shikimate pathway, phosphoenolpyruvate + erythrose-4P => chorismate (M00022)
  Riboflavin biosynthesis, plants and bacteria, GTP => riboflavin/FMN/FAD (M00125)
  Tetrahydrofolate biosynthesis, GTP => THF (M00126)
  Histidine biosynthesis, PRPP => histidine (M00026)
  Ornithine biosynthesis, glutamate => ornithine (M00028)
  De novo purine biosynthesis, PRPP + glutamine => IMP (M00048)
  Adenine ribonucleotide biosynthesis, IMP => ADP,ATP (M00049)
  Guanine ribonucleotide biosynthesis, IMP => GDP,GTP (M00050)
  Pyrimidine ribonucleotide biosynthesis, UMP => UDP/UTP,CDP/CTP (M00052)
  Deoxyribonucleotide biosynthesis, ADP/GDP/CDP/UDP => dATP/dGTP/dCTP/dUTP (M00053)
  Methionine salvage pathway (M00034)
  beta-Oxidation, acyl-CoA synthesis (M00086)
  Polyamine biosynthesis, arginine => agmatine => putrescine => spermidine (M00133)
  Histidine degradation, histidine => N-formiminoglutamate => glutamate (M00045)
  Citrate cycle, first carbon oxidation, oxaloacetate => 2-oxoglutarate (M00010)
  Citrate cycle, second carbon oxidation, 2-oxoglutarate => oxaloacetate (M00011)
  Glyoxylate cycle (M00012)
  Glycolysis, core module involving three-carbon compounds (M00002)
  Gluconeogenesis, oxaloacetate => fructose-6P (M00003)
  PRPP biosynthesis, ribose-5P => PRPP (M00005)
  Glycolysis (Embden-Meyerhof pathway), glucose => pyruvate (M00001)
  NAD biosynthesis, aspartate => quinolinate => NAD (M00115)
  Menaquinone biosynthesis, chorismate (+ polyprenyl-PP) => menaquinol (M00116)
  Pantothenate biosynthesis, valine/L-aspartate => pantothenate (M00119)
  Lysine biosynthesis, acetyl-DAP pathway, aspartate => lysine (M00525)
  Pentose phosphate pathway, non-oxidative phase, fructose-6P => ribose-5P (M00007)
  Citrate cycle (TCA cycle, Krebs cycle) (M00009)
  Proline biosynthesis, glutamate => proline (M00015)
  Methionine biosynthesis, aspartate => homoserine => methionine (M00017)
  Threonine biosynthesis, aspartate => homoserine => threonine (M00018)
  Coenzyme A biosynthesis, pantothenate => CoA (M00120)
  Cobalamin biosynthesis, cobyrinate a,c-diamide => cobalamin (M00122)
  Biotin biosynthesis, pimeloyl-ACP/CoA => biotin (M00123)
  Assimilatory sulfate reduction, sulfate => H2S (M00176)
  Cytochrome bc1 complex respiratory unit (M00151)
  Cytochrome c oxidase, prokaryotes (M00155)
  UDP-Glc biosynthesis, Glc => UDP-Glc (M00549)
  Glycine cleavage system (M00621)
  Galactose degradation, Leloir pathway, galactose => alpha-D-glucose-1P (M00632)
  Assimilatory nitrate reduction, nitrate => ammonia (M00531)
  UDP-Gal biosynthesis, Gal => UDP-Gal (M00554)
  Isoleucine biosynthesis, threonine => 2-oxobutanoate => isoleucine (M00570)
  F-type ATPase, prokaryotes and chloroplasts (M00157)
  Phosphate acetyltransferase-acetate kinase pathway, acetyl-CoA => acetate (M00579)
  Leucine biosynthesis, 2-oxoisovalerate => 2-oxoisocaproate (M00432)
  Fatty acid biosynthesis, initiation (M00082)
  Fatty acid biosynthesis, elongation (M00083)
  Pyruvate oxidation, pyruvate => acetyl-CoA (M00307)
  Cysteine biosynthesis, methionine => cysteine (M00609)
  beta-Oxidation (M00087)
  Phosphatidylethanolamine (PE) biosynthesis, PA => PS => PE (M00093)
  Arginine biosynthesis, ornithine => arginine (M00844)
  Siroheme biosynthesis, glutamyl-tRNA => siroheme (M00846)
  Lipoic acid biosynthesis, animals and bacteria, octanoyl-ACP => dihydrolipoyl-H => dihydrolipoyl-E2 (M00883)
  Molybdenum cofactor biosynthesis, GTP => molybdenum cofactor (M00880)
  Proline degradation, proline => glutamate (M00970)
  Proline metabolism (M00972)
  Heme biosynthesis, bacteria, glutamyl-tRNA => coproporphyrin III => heme (M00926)
  UDP-GlcNAc biosynthesis, prokaryotes, Fru-6P => UDP-GlcNAc (M00909)
  Pyridoxal phosphate biosynthesis, R5P + glyceraldehyde-3P + glutamine => pyridoxal-P (M00916)
  Thiamine salvage pathway, HMP/HET => TMP (M00899)
  UDP-MurNAc biosynthesis, Fru-6P => UDP-MurNAc (M00995)
  PreQ1 biosynthesis, GTP => 7-Aminomethyl-7-deazaguanine (M00988)
  UDP-GlcA/GalA biosynthesis, UDP-Glc => UDP-GlcA => UDP-GalA (M00999)
  UDP-Galf biosynthesis, UDP-Glc => UDP-Galf (M01004)
  GDP-Man biosynthesis, Fru-6P => GDP-Man (M01000)

Related pathways:
  Glycolysis / Gluconeogenesis; Citrate cycle (TCA cycle); Pentose phosphate pathway; Pentose and glucuronate interconversions; Fructose and mannose metabolism; Galactose metabolism; Ascorbate and aldarate metabolism; Fatty acid biosynthesis; Fatty acid degradation; Ubiquinone and other terpenoid-quinone biosynthesis; Oxidative phosphorylation; Arginine biosynthesis; Purine metabolism; Pyrimidine metabolism; Alanine, aspartate and glutamate metabolism; Glycine, serine and threonine metabolism; Monobactam biosynthesis; Cysteine and methionine metabolism; Valine, leucine and isoleucine degradation; Valine, leucine and isoleucine biosynthesis; Lysine biosynthesis; Lysine degradation; Arginine and proline metabolism; Carbapenem biosynthesis; Histidine metabolism; Tyrosine metabolism; Phenylalanine metabolism; Benzoate degradation; Tryptophan metabolism; Phenylalanine, tyrosine and tryptophan biosynthesis; Novobiocin biosynthesis; beta-Alanine metabolism; Taurine and hypotaurine metabolism; Selenocompound metabolism; Cyanoamino acid metabolism; D-Amino acid metabolism; Glutathione metabolism; Starch and sucrose metabolism; Other glycan degradation; Amino sugar and nucleotide sugar metabolism; Streptomycin biosynthesis; O-Antigen nucleotide sugar biosynthesis; O-Antigen repeat unit biosynthesis; Exopolysaccharide biosynthesis; Peptidoglycan biosynthesis; Teichoic acid biosynthesis; Glycerolipid metabolism; Inositol phosphate metabolism; Glycerophospholipid metabolism; alpha-Linolenic acid metabolism; Sphingolipid metabolism; Pyruvate metabolism; Chloroalkane and chloroalkene degradation; Naphthalene degradation; Aminobenzoate degradation; Glyoxylate and dicarboxylate metabolism; Propanoate metabolism; Styrene degradation; Butanoate metabolism; C5-Branched dibasic acid metabolism; One carbon pool by folate; Methane metabolism; Carbon fixation by Calvin cycle; Other carbon fixation pathways; Thiamine metabolism; Riboflavin metabolism; Vitamin B6 metabolism; Nicotinate and nicotinamide metabolism; Pantothenate and CoA biosynthesis; Biotin metabolism; Lipoic acid metabolism; Folate biosynthesis; Porphyrin metabolism; Terpenoid backbone biosynthesis; Pinene, camphor and geraniol degradation; Nitrogen metabolism; Sulfur metabolism; Biosynthesis of various plant secondary metabolites
